DNA replication - Burkholderia pseudomallei 668
KEGG pathway bpd03030
Organism: Burkholderia pseudomallei 668 (Prokaryotes > Bacteria > Betaproteobacteria > Burkholderia)
Derived from the reference map by orthology, which does not show that the pathway is active here.
Class: Genetic Information Processing > Replication and repair

A complex network of interacting proteins and enzymes is required for DNA replication. Generally, DNA replication follows a multistep enzymatic pathway. At the DNA replication fork, a DNA helicase (DnaB or MCM complex) precedes the DNA synthetic machinery and unwinds the duplex parental DNA in cooperation with the SSB or RPA. On the leading strand, replication occurs continuously in a 5 to 3 direction, whereas on the lagging strand, DNA replication occurs discontinuously by synthesis and joining of short Okazaki fragments. In prokaryotes, the leading strand replication apparatus consists of a DNA polymerase (pol III core), a sliding clamp (beta), and a clamp loader (gamma delta complex). The DNA primase (DnaG) is needed to form RNA primers. Normally, during replication of the lagging-strand DNA template, an RNA primer is removed either by an RNase H or by the 5 to 3 exonuclease activity of DNA pol I, and the DNA ligase joins the Okazaki fragments. In eukaryotes, three DNA polymerases (alpha, delta, and epsilon) have been identified. DNA primase forms a permanent complex with DNA polymerase alpha. PCNA and RFC function as a clamp and a clamp loader. FEN 1 and RNase H1 remove the RNA from the Okazaki fragments and DNA ligase I joins the DNA.

## Genes
* BURPS668_2940: exonuclease, DNA polymerase III, epsilon subunit family/GIY-YIG catalytic domain protein [K02342; EC 2.7.7.7]
* dnaQ (BURPS668_1465): DNA polymerase III, epsilon subunit [K02342; EC 2.7.7.7]
* dnaE (BURPS668_1197): DNA polymerase III, alpha subunit [K02337; EC 2.7.7.7]
* dnaX (BURPS668_2206): DNA polymerase III, subunits gamma and tau [K02343; EC 2.7.7.7]
* holB (BURPS668_2280): DNA polymerase III, delta prime subunit [K02341; EC 2.7.7.7]
* holA (BURPS668_3413): DNA polymerase III, delta subunit [K02340; EC 2.7.7.7]
* holC (BURPS668_1016): DNA polymerase III, chi subunit [K02339; EC 2.7.7.7]
* dnaN (BURPS668_0088): DNA polymerase III, beta subunit [K02338; EC 2.7.7.7]
* dnaB (BURPS668_2247): replicative DNA helicase [K02314; EC 5.6.2.3]
* dnaG (BURPS668_A2526): DNA primase [K02316; EC 2.7.7.101]
* ssb (BURPS668_0596): single-stranded DNA-binding protein [K03111]
* rnhA (BURPS668_1466): ribonuclease H [K03469; EC 3.1.26.4]
* rnhB (BURPS668_2422): ribonuclease HII [K03470; EC 3.1.26.4]
* polA (BURPS668_A2546): DNA-directed DNA polymerase [K02335; EC 2.7.7.7]
* ligA (BURPS668_2442): DNA ligase (NAD(+)) [K01972; EC 6.5.1.2]
